Xenobiotics metabolism in Escherichia coli O104 H4 str 11 4632 C3
Subsystem of AGORA2 Escherichia coli O104 H4 str 11 4632 C3, a genome-scale metabolic model of Escherichia coli O104 H4 str 11 4632 C3, version 2.01. It holds 34 reactions and 43 genes.

- 2-Aryl-2-methylmalonate + H+ ⇌ 2-Arylpropionate + CO2 in the cytosol. 2-Aryl-2-methylmalonate carboxy-lyase, encoded by EUMG_RS20255 or WP_001283505.1.
- Aldophosphamide + H+ + NADH ⇌ Alcophosphamide + NAD+ in the cytosol. alcophosphamide:NAD+ oxidoreductase, encoded by EUMG_RS12110 or WP_001386983.1 or EUMG_RS02495 or WP_000061766.1 or WP_000737352.1 or EUMG_RS28730 or EUMG_RS01215 or EUMG_RS10000 or EUMG_RS13840 or EUMG_RS07680.
- H2O + NAD+ + o-Formylbenzoic acid ⇌ 2 H+ + NADH + Phthalate in the cytosol. 2-carboxybenzaldehyde dehydrogenase, encoded by WP_001289162.1 or WP_000799956.1 or EUMG_RS14760.
- Cyclohexylamine + H2O + O2 → Cyclohexanone + Hydrogen peroxide + Ammonium in the cytosol. Cyclohexylamine:oxygen oxidoreductase (deaminating), encoded by WP_001094498.1 or EUMG_RS19285.
- (1-Hydroxycyclohexan-1-yl)acetyl-CoA ⇌ Acetyl-CoA + Cyclohexanone + H+ in the cytosol. (1-Hydroxycyclohexan-1-yl)acetyl-CoA cyclohexanone-lyase, encoded by EUMG_RS07550 or WP_001013499.1.
- cis-3-Chloro-2-propene-1-ol + NAD+ ⇌ cis-3-Chloroallyl aldehyde + H+ + NADH in the cytosol. cis-3-Chloro-2-propene-1-ol:NAD+ oxidoreductase, encoded by EUMG_RS07680 or EUMG_RS10000 or EUMG_RS13840 or EUMG_RS01215 or EUMG_RS28730 or WP_000737352.1 or WP_000061766.1 or EUMG_RS02495 or EUMG_RS12110 or WP_001386983.1.
- 3,4-Dichloroaniline + Malonyl-CoA ⇌ N-(3,4-Dichlorophenyl)-malonamate + CoA in the cytosol. Malonyl-CoA:3,4-dichloroaniline N-malonyltransferase, encoded by EUMG_RS01290 or WP_000187905.1.
- Dichloromethane + H2O ⇌ 2 Hydrochloric Acid + formaldehyde in the cytosol. Dichloromethane chloride-lyase (chloride-hydrolysing), encoded by WP_000281680.1 or EUMG_RS16565 or EUMG_RS12495.
- formaldehyde + Mycothiol + NAD+ ⇌ H+ + NADH + S-Formylmycothiol in the cytosol. formaldehyde:NAD+ oxidoreductase (mycothiol-formylating), encoded by WP_001289162.1 or EUMG_RS14760 or WP_000799956.1.
- 5,6-Dihydro-5-fluorouracil + H2O ⇌ alpha-Fluoro-beta-ureidopropionic acid + H+ in the cytosol. 5,6-dihydro-5-fluorouracil amidohydrolase, encoded by EUMG_RS10575 or EUMG_RS00645 or EUMG_RS00620.
- 5-Deoxy-5-fluorocytidine + H2O + H+ ⇌ 5-Deoxy-5-fluorouridine + Ammonium in the cytosol. 5-deoxy-5-fluorocytidine aminohydrolase, encoded by EUMG_RS06715.
- H2O + N-Formimino-L-aspartate ⇌ N-Formyl-L-aspartate + Ammonium in the cytosol. N-Formimino-L-aspartate iminohydrolase, encoded by EUMG_RS06780.
- 5-Fluorodeoxyuridine + ATP ⇌ 5-Fluorodeoxyuridine monophosphate + ADP in the cytosol. ATP:5-fluorodeoxyuridine 5-phosphotransferase, encoded by WP_001173673.1.
- 5-Fluorouridine + ATP ⇌ 5-Fluorouridine monophosphate + ADP in the cytosol. ATP:5-fluorouridine 5-phosphotransferase, encoded by WP_000808376.1 or EUMG_RS18255.
- 5-Fluorouracil + H+ + 5-Phospho-alpha-D-ribose 1-diphosphate ⇌ 5-Fluorouridine monophosphate + Diphosphate in the cytosol. 5-fluorouridine monophosphate:diphosphate phospho-alpha-D-ribosyl-transferase, encoded by EUMG_RS20670 or WP_000334218.1.
- ATP + Guanidinoethyl methyl phosphate ⇌ ADP + H+ + N-Phosphoguanidinoethyl methyl phosphate in the cytosol. ATP:guanidinoethyyl-methyl-phosphate phosphotransferase, encoded by WP_000529576.1 or EUMG_RS19655.
- 4-Hydroxybenzoylformate + H+ ⇌ 4-Hydroxybenzaldehyde (iJN746) + CO2 in the cytosol. 4-Hydroxybenzoylformate carboxy-lyase, encoded by EUMG_RS23470.
- Chloral Hydrate + H+ + NADH → Trichloroethanol + H2O + NAD+ in the cytosol. Trichloroethanol:NAD+ Oxidoreductase (EC 1.1.1.1), encoded by WP_001386983.1 or EUMG_RS12110 or WP_000061766.1 or EUMG_RS02495 or WP_000737352.1 or EUMG_RS28730 or EUMG_RS01215 or EUMG_RS13840 or EUMG_RS10000 or EUMG_RS07680.
- 2-Hydroxy-4-hydroxymethyl-benzaldehyde + H2O + NAD+ ⇌ 4-Hydroxymethylsalicylate + 2 H+ + NADH in the cytosol. 4-Hydroxymethylsalicylaldehyde: NAD+ Oxidoreductase, encoded by WP_000799956.1 or EUMG_RS14760 or WP_001289162.1.
- 1-Hydroxy-2-naphthaldehyde + H2O + NAD+ ⇌ 1-Hydroxy-2-naphthoate + 2 H+ + NADH in the cytosol. 1-Hydroxy-2-naphthaldehyde: NAD+ Oxidoreductase, encoded by WP_000799956.1 or EUMG_RS14760 or WP_001289162.1.
- 6-Oxo-2-hydroxycyclohexane-1-carboxyl-CoA + H2O ⇌ 3-Hydroxypimelyl-CoA + H+ in the cytosol. 2-hydroxy-6-oxocyclohexane-1-carbonyl-CoA hydrolase (decyclizing), encoded by EUMG_RS21390 or EUMG_RS07535.
- 4-Hydroxy-5-phenyltetrahydro-1,3-oxazin-2-one + NAD+ ⇌ 5-Phenyl-1,3-oxazinane-2,4-dione + H+ + NADH in the cytosol. 4-hydroxy-5-phenyltetrahydro-1,3-oxazin-2-one:NAD+ oxidoreductase, encoded by EUMG_RS13840 or EUMG_RS10000 or EUMG_RS28730 or EUMG_RS01215 or EUMG_RS07680 or EUMG_RS02495 or WP_000061766.1 or EUMG_RS12110 or WP_001386983.1 or WP_000737352.1.
- 3-Isopropylbut-3-enoyl-CoA + H2O ⇌ 3-Isopropylbut-3-enoic acid + CoA + 2 H+ in the cytosol. 3-Isopropylbut-3-enoyl-CoA thioesterase, encoded by EUMG_RS21390 or EUMG_RS07535.
- 2-Oxocyclohexane-1-carbonyl-CoA + H2O ⇌ 2 H+ + Pimeloyl-CoA in the cytosol. 2-Ketocyclohexane-1-carboxyl-CoA Hydrolase, encoded by EUMG_RS07535 or EUMG_RS21390.
- ATP + Deoxy-5-methylcytidylate ⇌ 5-Methyldeoxycytidine diphosphate + ADP in the cytosol. ATP:5-methyldeoxycytidine-5-phosphate phosphotransferase, encoded by WP_000224573.1.
- H2O + 2-Hydroxy-3-methylbenzaldehyde + NAD+ ⇌ 3-Methylsalicylate + 2 H+ + NADH in the cytosol. 3-Methylsalicylaldehyde: NAD+ Oxidoreductase, encoded by WP_001289162.1 or WP_000799956.1 or EUMG_RS14760.
- 1-Naphthaldehyde + H2O + NAD+ ⇌ alpha-Naphthoic acid + 2 H+ + NADH in the cytosol. 1-Naphthaldehyde: NAD+ Oxidoreductase, encoded by EUMG_RS14760 or WP_000799956.1 or WP_001289162.1.
- 2-Naphthaldehyde + H2O + NAD+ ⇌ beta-Naphthoic acid + 2 H+ + NADH in the cytosol. 2-Naphthaldehyde: NAD+ Oxidoreductase, encoded by WP_001289162.1 or WP_000799956.1 or EUMG_RS14760.
- H2O + Penicillin ⇌ H+ + Penicilloic acid in the cytosol. Penicillin hydrolase, encoded by EUMG_RS10575 or EUMG_RS00645 or EUMG_RS00620.
- H2O + Penicillin G → Benzylpenicilloic acid + H+ in the cytosol. Penicillin G Hydrolase, encoded by EUMG_RS10575 or EUMG_RS00645 or EUMG_RS00620.
- 2-Phenyl-1,3-propanediol monocarbamate + NAD+ ⇌ 3-Carbamoyl-2-phenylpropionaldehyde + H+ + NADH in the cytosol. 2-phenyl-1,3-propanediol monocarbamate:NAD+ oxidoreductase, encoded by EUMG_RS13840 or EUMG_RS10000 or EUMG_RS01215 or EUMG_RS28730 or EUMG_RS07680 or EUMG_RS02495 or WP_000061766.1 or EUMG_RS12110 or WP_001386983.1 or WP_000737352.1.
- NAD+ + trans-3-Chloro-2-propene-1-ol ⇌ H+ + NADH + trans-3-Chloroallyl aldehyde in the cytosol. trans-3-Chloro-2-propene-1-ol:NAD+ oxidoreductase, encoded by EUMG_RS01215 or EUMG_RS28730 or EUMG_RS10000 or EUMG_RS13840 or EUMG_RS07680 or WP_001386983.1 or EUMG_RS12110 or EUMG_RS02495 or WP_000061766.1 or WP_000737352.1.
- 6-Thioinosine 5-monophosphate + H2O + NAD+ ⇌ 6-Thioxanthine 5-monophosphate + H+ + NADH in the cytosol. 6-thioinosine 5-monophosphate:NAD+ oxidoreductase, encoded by WP_001299507.1.
- ATP + Viomycin ⇌ ADP + H+ + O-Phosphoviomycin in the cytosol. ATP:viomycin O-phosphotransferase, encoded by WP_000002907.1 or EUMG_RS11270.